AGORA2 Eubacterium rectale ERR1204052: Fructose and mannose metabolism
Organism: Eubacterium rectale ERR1204052
4 reactions and 8 genes.

1. D-Fructose 1-Phosphate D-Glyceraldehyde-3-Phosphate-Lyase (FBA2), EC 4.1.2.13
   D-Fructose 1-phosphate <=> Dihydroxyacetone phosphate + D-Glyceraldehyde  (cytosol)
   Genes: ERR1204052.contigs.RAST.CDS.2733

2. Hexokinase (D-Fructose:ATP) (HEX7), EC 2.7.1.1, 2.7.1.4
   ATP + D-Fructose => ADP + D-Fructose 6-phosphate + H+  (cytosol)
   Genes: ERR1204052.contigs.RAST.CDS.2301 or ERR1204052.contigs.RAST.CDS.751 or ERR1204052.contigs.RAST.CDS.1535

3. Alpha-galactosidase (EC 3.2.1.22) (MANA4)
   H2O + mannotriose (beta-1,4) <=> D-Galactose + Melibiose  (cytosol)
   Genes: ERR1204052.contigs.RAST.CDS.74 or ERR1204052.contigs.RAST.CDS.2904 or ERR1204052.contigs.RAST.CDS.73

4. Phosphomannomutase (PMANM), EC 5.4.2.8
   D-Mannose 1-phosphate <=> D-Mannose 6-phosphate  (cytosol)
   Genes: ERR1204052.contigs.RAST.CDS.1213

Genes: ERR1204052.contigs.RAST.CDS.2733, ERR1204052.contigs.RAST.CDS.2301, ERR1204052.contigs.RAST.CDS.751, ERR1204052.contigs.RAST.CDS.1535, ERR1204052.contigs.RAST.CDS.74, ERR1204052.contigs.RAST.CDS.2904, ERR1204052.contigs.RAST.CDS.73, ERR1204052.contigs.RAST.CDS.1213